One subsystem of 411485.10 (emmamglass/ProbioticsAndWomensHealth), a genome-scale metabolic model of Faecalibacterium prausnitzii M21/2: 14 reactions and 20 genes.
The model file names no subsystems; reactions are grouped by the subsystem or pathway that their identifiers have in BiGG, VMH, KEGG or MetaCyc, so a group may be only a fragment of its pathway.
Gene identifiers with a prefix, such as ful:C4N20_04100, appear to be sequence matches in KEGG and can belong to other species.

1. Mannose-1-Phosphate Guanylyltransferase, EC 2.7.7.13
   GTP + D-Mannose1-phosphate => GDP-mannose + PPi  (cytosol)
   Genes: ful:C4N20_04100

2. ATP:D-fructose 6-phosphotransferase, EC 2.7.1.1, 2.7.1.4
   D-Fructose + ATP <=> 6-O-phosphonato-beta-D-fructofuranose + ADP + H+  (cytosol)
   Genes: fpa:FPR_01340

3. Diphosphate:Beta-D-Fructose-6-Phosphate 1-Phosphotransferase, EC 2.7.1.90
   PPi + 6-O-phosphonato-beta-D-fructofuranose <=> 1,6-di-O-phosphonato-beta-D-fructofuranose + Phosphate + H+  (cytosol)
   Genes: fpa:FPR_20390 or fpa:FPR_20400 or fpa:FPR_05540

4. D-mannose-6-phosphate aldose-ketose-isomerase, EC 5.3.1.8
   D-mannose-6-phosphate <=> 6-O-phosphonato-beta-D-fructofuranose  (cytosol)
   Genes: fpa:FPR_17180

5. D-Allose-6-Phosphate Aldose-Ketose-Isomerase, EC 5.3.1.-
   D-Allose 6-phosphate <=> Allulose 6-phosphate  (cytosol)
   Genes: fpa:FPR_06030 or sde:Sde_0612

6. rxn02313, EC 1.1.1.-
   L-Sorbose 1P + NADPH + H+ <=> D-mannitol-1-phosphate + NADP  (cytosol)
   Genes: aarg:Aargi30884_06070

7. L-Rhamnose ketol-isomerase, EC 5.3.1.14
   alpha-L-Rhamnose <=> L-Rhamnulose  (cytosol)
   Genes: fpa:FPR_25520

8. ATP:L-rhamnulose 1-phosphotransferase, EC 2.7.1.5
   ATP + L-Rhamnulose <=> L-Rhamnulose 1-phosphate + ADP + H+  (cytosol)
   Genes: fpa:FPR_25530

9. L-Rhamnulose-1-phosphate lactaldehyde-lyase, EC 4.1.2.19
   L-Rhamnulose 1-phosphate <=> Glycerone-phosphate + L-Lactaldehyde  (cytosol)
   Genes: fpa:FPR_25510

10. D-Fructose 1-phosphate D-glyceraldehyde-3-phosphate-lyase, EC 4.1.2.13
   D-fructose-1-phosphate <=> Glycerone-phosphate + D-Glyceraldehyde  (cytosol)
   Genes: fpa:FPR_05820 or htl:HPTL_0834

11. Protein-N(pai)-phosphohistidine:sugar N(pai)-phosphotransferase, EC 2.7.1.69
   D-Mannitol + Protein N-pros-phosphohistidine <=> 1-O-phosphonato-D-mannitol + Protein histidine  (cytosol)
   Genes: fpa:FPR_09640 or dat:HRM2_08670

12. Protein-N(pai)-phosphohistidine:sugar N(pai)-phosphotransferase, EC 2.7.1.69
   D-Fructose + Protein N-pros-phosphohistidine <=> D-fructose-1-phosphate + Protein histidine  (cytosol)
   Genes: fpa:FPR_05440 or rul:UC8_46110

13. Fructose-1-Phosphate Kinase, EC 2.7.1.56
   D-fructose-1-phosphate + ATP <=> D-fructose-1,6-bisphosphate + ADP + H+  (cytosol)
   Genes: fpa:FPR_05450

14. Protein-N(pai)-phosphohistidine:sugar N(pai)-phosphotransferase, EC 2.7.1.69
   beta-D-Mannose + Protein N-pros-phosphohistidine <=> D-mannose-6-phosphate + Protein histidine  (cytosol)
   Genes: lalw:BTM29_03550

Subsystem: Fructose and mannose metabolism